Metabolic pathways - Flavobacterium fluviale (part 1 of 6)
KEGG pathway ffl01100
Organism: Flavobacterium fluviale (Prokaryotes > Bacteria > Bacteroidota > Flavobacterium)
The steps and any description are KEGG's general ones. This genome's genes are matched to them by orthology.
Class: Pathway map

Fatty acid biosynthesis, elongation (module M00083, complete in this genome):
1. Acetyl-[acyl-carrier protein] + Malonyl-[acyl-carrier protein] <=> Acetoacetyl-[acp]. Acetyl-[acyl-carrier protein] + Malonyl-[acyl-carrier protein] <=> Acetoacetyl-[acp] + CO2 + Acyl-carrier protein (R04355, EC 2.3.1.179, 2.3.1.41). Catalysed by 3-oxoacyl-[acyl-carrier-protein] synthase I: HYN86_04930, HYN86_04950, HYN86_05015; 3-oxoacyl-[acyl-carrier-protein] synthase II: fabF (HYN86_05225).
2. Acetoacetyl-[acp] <=> (3R)-3-Hydroxybutanoyl-[acyl-carrier protein]. (3R)-3-Hydroxybutanoyl-[acyl-carrier protein] + NADP+ <=> Acetoacetyl-[acp] + NADPH + H+ (R04533, EC 1.1.1.100). Catalysed by 3-oxoacyl-[acyl-carrier protein] reductase: HYN86_05020, fabG (HYN86_14865).
3. (3R)-3-Hydroxybutanoyl-[acyl-carrier protein] <=> But-2-enoyl-[acyl-carrier protein]. (3R)-3-Hydroxybutanoyl-[acyl-carrier protein] <=> But-2-enoyl-[acyl-carrier protein] + H2O (R04428, EC 4.2.1.59). Catalysed by 3-hydroxyacyl-[acyl-carrier-protein] dehydratase: HYN86_04895, HYN86_13425; UDP-3-O-[3-hydroxymyristoyl] N-acetylglucosamine deacetylase / 3-hydroxyacyl-[acyl-carrier-protein] dehydratase: HYN86_14830.
4. But-2-enoyl-[acyl-carrier protein] <=> Butyryl-[acp]. Butyryl-[acp] + NAD+ <=> But-2-enoyl-[acyl-carrier protein] + NADH + H+ (R04429, EC 1.3.1.9). Catalysed by enoyl-[acyl-carrier protein] reductase / trans-2-enoyl-CoA reductase (NAD+): HYN86_12705; enoyl-[acyl-carrier protein] reductase II: HYN86_11175.
5. Butyryl-[acp] + Malonyl-[acyl-carrier protein] <=> 3-Oxohexanoyl-[acp]. Butyryl-[acp] + Malonyl-[acyl-carrier protein] <=> 3-Oxohexanoyl-[acp] + CO2 + Acyl-carrier protein (R04952, EC 2.3.1.179, 2.3.1.41). Catalysed by 3-oxoacyl-[acyl-carrier-protein] synthase I: HYN86_04930, HYN86_04950, HYN86_05015; 3-oxoacyl-[acyl-carrier-protein] synthase II: fabF.
6. 3-Oxohexanoyl-[acp] <=> (3R)-3-Hydroxyhexanoyl-[acyl-carrier protein]. (3R)-3-Hydroxyhexanoyl-[acyl-carrier protein] + NADP+ <=> 3-Oxohexanoyl-[acp] + NADPH + H+ (R04953, EC 1.1.1.100). Catalysed by 3-oxoacyl-[acyl-carrier protein] reductase: HYN86_05020, fabG.
7. (3R)-3-Hydroxyhexanoyl-[acyl-carrier protein] <=> trans-Hex-2-enoyl-[acp]. (3R)-3-Hydroxyhexanoyl-[acyl-carrier protein] <=> trans-Hex-2-enoyl-[acp] + H2O (R04954, EC 4.2.1.59). Catalysed by 3-hydroxyacyl-[acyl-carrier-protein] dehydratase: HYN86_04895, HYN86_13425; UDP-3-O-[3-hydroxymyristoyl] N-acetylglucosamine deacetylase / 3-hydroxyacyl-[acyl-carrier-protein] dehydratase: HYN86_14830.
8. trans-Hex-2-enoyl-[acp] <=> Hexanoyl-[acp]. Hexanoyl-[acp] + NAD+ <=> trans-Hex-2-enoyl-[acp] + NADH + H+ (R04955, EC 1.3.1.9). Catalysed by enoyl-[acyl-carrier protein] reductase / trans-2-enoyl-CoA reductase (NAD+): HYN86_12705; enoyl-[acyl-carrier protein] reductase II: HYN86_11175.
9. Hexanoyl-[acp] + Malonyl-[acyl-carrier protein] <=> 3-Oxooctanoyl-[acp]. Hexanoyl-[acp] + Malonyl-[acyl-carrier protein] <=> 3-Oxooctanoyl-[acp] + CO2 + Acyl-carrier protein (R04957, EC 2.3.1.179, 2.3.1.41). Catalysed by 3-oxoacyl-[acyl-carrier-protein] synthase I: HYN86_04930, HYN86_04950, HYN86_05015; 3-oxoacyl-[acyl-carrier-protein] synthase II: fabF.
10. 3-Oxooctanoyl-[acp] <=> (3R)-3-Hydroxyoctanoyl-[acyl-carrier protein]. (3R)-3-Hydroxyoctanoyl-[acyl-carrier protein] + NADP+ <=> 3-Oxooctanoyl-[acp] + NADPH + H+ (R04536, EC 1.1.1.100). Catalysed by 3-oxoacyl-[acyl-carrier protein] reductase: HYN86_05020, fabG.
11. (3R)-3-Hydroxyoctanoyl-[acyl-carrier protein] <=> trans-Oct-2-enoyl-[acp]. (3R)-3-Hydroxyoctanoyl-[acyl-carrier protein] <=> trans-Oct-2-enoyl-[acp] + H2O (R04537, EC 4.2.1.59). Catalysed by 3-hydroxyacyl-[acyl-carrier-protein] dehydratase: HYN86_04895, HYN86_13425; UDP-3-O-[3-hydroxymyristoyl] N-acetylglucosamine deacetylase / 3-hydroxyacyl-[acyl-carrier-protein] dehydratase: HYN86_14830.
12. trans-Oct-2-enoyl-[acp] <=> Octanoyl-[acp]. Octanoyl-[acp] + NAD+ <=> trans-Oct-2-enoyl-[acp] + NADH + H+ (R04958, EC 1.3.1.9). Catalysed by enoyl-[acyl-carrier protein] reductase / trans-2-enoyl-CoA reductase (NAD+): HYN86_12705; enoyl-[acyl-carrier protein] reductase II: HYN86_11175.
13. Octanoyl-[acp] + Malonyl-[acyl-carrier protein] <=> 3-Oxodecanoyl-[acp]. Octanoyl-[acp] + Malonyl-[acyl-carrier protein] <=> 3-Oxodecanoyl-[acp] + CO2 + Acyl-carrier protein (R04960, EC 2.3.1.179, 2.3.1.41). Catalysed by 3-oxoacyl-[acyl-carrier-protein] synthase I: HYN86_04930, HYN86_04950, HYN86_05015; 3-oxoacyl-[acyl-carrier-protein] synthase II: fabF.
14. 3-Oxodecanoyl-[acp] <=> (3R)-3-Hydroxydecanoyl-[acyl-carrier protein]. (3R)-3-Hydroxydecanoyl-[acyl-carrier protein] + NADP+ <=> 3-Oxodecanoyl-[acp] + NADPH (R04534, EC 1.1.1.100). Catalysed by 3-oxoacyl-[acyl-carrier protein] reductase: HYN86_05020, fabG.
15. (3R)-3-Hydroxydecanoyl-[acyl-carrier protein] <=> trans-Dec-2-enoyl-[acp]. (3R)-3-Hydroxydecanoyl-[acyl-carrier protein] <=> trans-Dec-2-enoyl-[acp] + H2O (R04535, EC 4.2.1.59). Catalysed by 3-hydroxyacyl-[acyl-carrier-protein] dehydratase: HYN86_04895, HYN86_13425; UDP-3-O-[3-hydroxymyristoyl] N-acetylglucosamine deacetylase / 3-hydroxyacyl-[acyl-carrier-protein] dehydratase: HYN86_14830.
16. trans-Dec-2-enoyl-[acp] <=> Decanoyl-[acp]. Decanoyl-[acp] + NAD+ <=> trans-Dec-2-enoyl-[acp] + NADH + H+ (R04961, EC 1.3.1.9). Catalysed by enoyl-[acyl-carrier protein] reductase / trans-2-enoyl-CoA reductase (NAD+): HYN86_12705; enoyl-[acyl-carrier protein] reductase II: HYN86_11175.
17. Decanoyl-[acp] + Malonyl-[acyl-carrier protein] <=> 3-Oxododecanoyl-[acp]. Decanoyl-[acp] + Malonyl-[acyl-carrier protein] <=> 3-Oxododecanoyl-[acp] + CO2 + Acyl-carrier protein (R04963, EC 2.3.1.179, 2.3.1.41). Catalysed by 3-oxoacyl-[acyl-carrier-protein] synthase I: HYN86_04930, HYN86_04950, HYN86_05015; 3-oxoacyl-[acyl-carrier-protein] synthase II: fabF.
18. 3-Oxododecanoyl-[acp] <=> (3R)-3-Hydroxydodecanoyl-[acyl-carrier protein]. (3R)-3-Hydroxydodecanoyl-[acyl-carrier protein] + NADP+ <=> 3-Oxododecanoyl-[acp] + NADPH + H+ (R04964, EC 1.1.1.100). Catalysed by 3-oxoacyl-[acyl-carrier protein] reductase: HYN86_05020, fabG.
19. (3R)-3-Hydroxydodecanoyl-[acyl-carrier protein] <=> trans-Dodec-2-enoyl-[acp]. (3R)-3-Hydroxydodecanoyl-[acyl-carrier protein] <=> trans-Dodec-2-enoyl-[acp] + H2O (R04965, EC 4.2.1.59). Catalysed by 3-hydroxyacyl-[acyl-carrier-protein] dehydratase: HYN86_04895, HYN86_13425; UDP-3-O-[3-hydroxymyristoyl] N-acetylglucosamine deacetylase / 3-hydroxyacyl-[acyl-carrier-protein] dehydratase: HYN86_14830.
20. trans-Dodec-2-enoyl-[acp] <=> Dodecanoyl-[acyl-carrier protein]. Dodecanoyl-[acyl-carrier protein] + NAD+ <=> trans-Dodec-2-enoyl-[acp] + NADH + H+ (R04724, EC 1.3.1.9). Catalysed by enoyl-[acyl-carrier protein] reductase / trans-2-enoyl-CoA reductase (NAD+): HYN86_12705; enoyl-[acyl-carrier protein] reductase II: HYN86_11175.
21. Dodecanoyl-[acyl-carrier protein] + Malonyl-[acyl-carrier protein] <=> 3-Oxotetradecanoyl-[acp]. Dodecanoyl-[acyl-carrier protein] + Malonyl-[acyl-carrier protein] <=> 3-Oxotetradecanoyl-[acp] + CO2 + Acyl-carrier protein (R04726, EC 2.3.1.179, 2.3.1.41). Catalysed by 3-oxoacyl-[acyl-carrier-protein] synthase I: HYN86_04930, HYN86_04950, HYN86_05015; 3-oxoacyl-[acyl-carrier-protein] synthase II: fabF.
22. 3-Oxotetradecanoyl-[acp] <=> (3R)-3-Hydroxytetradecanoyl-[acyl-carrier protein]. (3R)-3-Hydroxytetradecanoyl-[acyl-carrier protein] + NADP+ <=> 3-Oxotetradecanoyl-[acp] + NADPH + H+ (R04566, EC 1.1.1.100). Catalysed by 3-oxoacyl-[acyl-carrier protein] reductase: HYN86_05020, fabG.
23. (3R)-3-Hydroxytetradecanoyl-[acyl-carrier protein] <=> trans-Tetradec-2-enoyl-[acp]. (3R)-3-Hydroxytetradecanoyl-[acyl-carrier protein] <=> trans-Tetradec-2-enoyl-[acp] + H2O (R04568, EC 4.2.1.59). Catalysed by 3-hydroxyacyl-[acyl-carrier-protein] dehydratase: HYN86_04895, HYN86_13425; UDP-3-O-[3-hydroxymyristoyl] N-acetylglucosamine deacetylase / 3-hydroxyacyl-[acyl-carrier-protein] dehydratase: HYN86_14830.
24. trans-Tetradec-2-enoyl-[acp] <=> Tetradecanoyl-[acp]. Tetradecanoyl-[acp] + NAD+ <=> trans-Tetradec-2-enoyl-[acp] + NADH + H+ (R04966, EC 1.3.1.9). Catalysed by enoyl-[acyl-carrier protein] reductase / trans-2-enoyl-CoA reductase (NAD+): HYN86_12705; enoyl-[acyl-carrier protein] reductase II: HYN86_11175.
25. Tetradecanoyl-[acp] + Malonyl-[acyl-carrier protein] <=> 3-Oxohexadecanoyl-[acp]. Tetradecanoyl-[acp] + Malonyl-[acyl-carrier protein] <=> 3-Oxohexadecanoyl-[acp] + CO2 + Acyl-carrier protein (R04968, EC 2.3.1.179, 2.3.1.41). Catalysed by 3-oxoacyl-[acyl-carrier-protein] synthase I: HYN86_04930, HYN86_04950, HYN86_05015; 3-oxoacyl-[acyl-carrier-protein] synthase II: fabF.
26. 3-Oxohexadecanoyl-[acp] <=> (3R)-3-Hydroxypalmitoyl-[acyl-carrier protein]. (3R)-3-Hydroxypalmitoyl-[acyl-carrier protein] + NADP+ <=> 3-Oxohexadecanoyl-[acp] + NADPH + H+ (R04543, EC 1.1.1.100). Catalysed by 3-oxoacyl-[acyl-carrier protein] reductase: HYN86_05020, fabG.
27. (3R)-3-Hydroxypalmitoyl-[acyl-carrier protein] <=> trans-Hexadec-2-enoyl-[acp]. (3R)-3-Hydroxypalmitoyl-[acyl-carrier protein] <=> trans-Hexadec-2-enoyl-[acp] + H2O (R04544, EC 4.2.1.59). Catalysed by 3-hydroxyacyl-[acyl-carrier-protein] dehydratase: HYN86_04895, HYN86_13425; UDP-3-O-[3-hydroxymyristoyl] N-acetylglucosamine deacetylase / 3-hydroxyacyl-[acyl-carrier-protein] dehydratase: HYN86_14830.
28. trans-Hexadec-2-enoyl-[acp] <=> Hexadecanoyl-[acp]. Hexadecanoyl-[acp] + NAD+ <=> trans-Hexadec-2-enoyl-[acp] + NADH + H+ (R04969, EC 1.3.1.9). Catalysed by enoyl-[acyl-carrier protein] reductase / trans-2-enoyl-CoA reductase (NAD+): HYN86_12705; enoyl-[acyl-carrier protein] reductase II: HYN86_11175.

Citrate cycle (TCA cycle, Krebs cycle) (module M00009, complete in this genome):
1. Acetyl-CoA + Oxaloacetate <=> Citrate. Citrate + CoA <=> Acetyl-CoA + H2O + Oxaloacetate (R00351, EC 2.3.3.1). Catalysed by citrate synthase: gltA (HYN86_01815).
2. Citrate <=> Isocitrate. Citrate <=> cis-Aconitate + H2O (R01325, EC 4.2.1.3). Catalysed by aconitate hydratase: HYN86_09350, acnA (HYN86_15975); aconitate hydratase 2 / 2-methylisocitrate dehydratase: HYN86_09345. Then: Isocitrate <=> cis-Aconitate + H2O (R01900, EC 4.2.1.3). Catalysed by aconitate hydratase: HYN86_09350, acnA; aconitate hydratase 2 / 2-methylisocitrate dehydratase: HYN86_09345. Alternatively: Citrate <=> Isocitrate (R01324, EC 4.2.1.3). Catalysed by aconitate hydratase: HYN86_09350, acnA; aconitate hydratase 2 / 2-methylisocitrate dehydratase: HYN86_09345.
3. Isocitrate <=> 2-Oxoglutarate. Isocitrate + NADP+ <=> Oxalosuccinate + NADPH + H+ (R01899, EC 1.1.1.42). Catalysed by isocitrate dehydrogenase: HYN86_10225. Then: Oxalosuccinate <=> 2-Oxoglutarate + CO2 (R00268, EC 1.1.1.42). Catalysed by isocitrate dehydrogenase: HYN86_10225. Alternatively: Isocitrate + NADP+ <=> 2-Oxoglutarate + CO2 + NADPH + H+ (R00267, EC 1.1.1.42). Catalysed by isocitrate dehydrogenase: HYN86_10225.
4. 2-Oxoglutarate + Enzyme N6-(lipoyl)lysine => [Dihydrolipoyllysine-residue succinyltransferase] S-succinyldihydrolipoyllysine. 2-Oxoglutarate + Thiamin diphosphate <=> 3-Carboxy-1-hydroxypropyl-ThPP + CO2 (R00621, EC 1.2.4.2). Catalysed by 2-oxoglutarate dehydrogenase E1 component: HYN86_05735. Then: 3-Carboxy-1-hydroxypropyl-ThPP + Enzyme N6-(lipoyl)lysine <=> [Dihydrolipoyllysine-residue succinyltransferase] S-succinyldihydrolipoyllysine + Thiamin diphosphate (R03316, EC 1.2.4.2). Catalysed by 2-oxoglutarate dehydrogenase E1 component: HYN86_05735. Alternatively: 2-Oxoglutarate + Enzyme N6-(lipoyl)lysine <=> [Dihydrolipoyllysine-residue succinyltransferase] S-succinyldihydrolipoyllysine + CO2 (R01700, EC 1.2.4.2). Catalysed by 2-oxoglutarate dehydrogenase E1 component: HYN86_05735.
5. [Dihydrolipoyllysine-residue succinyltransferase] S-succinyldihydrolipoyllysine => Succinyl-CoA + Enzyme N6-(dihydrolipoyl)lysine. Succinyl-CoA + Enzyme N6-(dihydrolipoyl)lysine <=> CoA + [Dihydrolipoyllysine-residue succinyltransferase] S-succinyldihydrolipoyllysine (R02570, EC 2.3.1.61). Catalysed by 2-oxoglutarate dehydrogenase E2 component (dihydrolipoamide succinyltransferase): HYN86_05730, HYN86_20615.
6. Enzyme N6-(dihydrolipoyl)lysine <=> Enzyme N6-(lipoyl)lysine. Enzyme N6-(dihydrolipoyl)lysine + NAD+ <=> Enzyme N6-(lipoyl)lysine + NADH + H+ (R07618, EC 1.8.1.4). Catalysed by dihydrolipoyl dehydrogenase: lpdA (HYN86_10010), lpdA (HYN86_19190).
7. Succinyl-CoA <=> Succinate. ATP + Succinate + CoA <=> ADP + Orthophosphate + Succinyl-CoA (R00405, EC 6.2.1.5). Catalysed by succinyl-CoA synthetase alpha subunit: HYN86_14855; succinyl-CoA synthetase beta subunit: HYN86_10125.
8. Succinate <=> Fumarate. Quinone + Succinate <=> Hydroquinone + Fumarate (R02164, EC 1.3.5.1). Catalysed by succinate dehydrogenase flavoprotein subunit: HYN86_03095; succinate dehydrogenase iron-sulfur subunit: HYN86_03090; succinate dehydrogenase cytochrome b subunit: HYN86_03100.
9. Fumarate <=> (S)-Malate. (S)-Malate <=> Fumarate + H2O (R01082, EC 4.2.1.2). Catalysed by fumarate hydratase, class I: HYN86_04020; fumarate hydratase, class II: fumC (HYN86_19695).
10. (S)-Malate <=> Oxaloacetate. (S)-Malate + NAD+ <=> Oxaloacetate + NADH + H+ (R00342, EC 1.1.1.37). Catalysed by malate dehydrogenase: mdh (HYN86_10580). Alternatively: (S)-Malate + Quinone <=> Oxaloacetate + Hydroquinone (R00361, EC 1.1.5.4). Catalysed by malate dehydrogenase (quinone): HYN86_11760.

De novo purine biosynthesis, PRPP + glutamine => IMP (module M00048, complete in this genome):
1. 5-Phospho-alpha-D-ribose 1-diphosphate + L-Glutamine <=> 5-Phosphoribosylamine. 5-Phosphoribosylamine + Diphosphate + L-Glutamate <=> L-Glutamine + 5-Phospho-alpha-D-ribose 1-diphosphate + H2O (R01072, EC 2.4.2.14). Catalysed by amidophosphoribosyltransferase: HYN86_05180.
2. 5-Phosphoribosylamine <=> 5'-Phosphoribosylglycinamide. ATP + 5-Phosphoribosylamine + Glycine <=> ADP + Orthophosphate + 5'-Phosphoribosylglycinamide (R04144, EC 6.3.4.13). Catalysed by phosphoribosylamine---glycine ligase: HYN86_04705.
3. 5'-Phosphoribosylglycinamide <=> 5'-Phosphoribosyl-N-formylglycinamide. 10-Formyltetrahydrofolate + 5'-Phosphoribosylglycinamide <=> Tetrahydrofolate + 5'-Phosphoribosyl-N-formylglycinamide (R04325, EC 2.1.2.2). Catalysed by phosphoribosylglycinamide formyltransferase 1: purN (HYN86_05215). Alternatively: Formate + ATP + 5'-Phosphoribosylglycinamide <=> ADP + Orthophosphate + 5'-Phosphoribosyl-N-formylglycinamide (R06974, EC 6.3.1.21). Catalysed by phosphoribosylglycinamide formyltransferase 2: purT (HYN86_08185).
4. 5'-Phosphoribosyl-N-formylglycinamide <=> 2-(Formamido)-N1-(5'-phosphoribosyl)acetamidine. ATP + 5'-Phosphoribosyl-N-formylglycinamide + L-Glutamine + H2O <=> ADP + Orthophosphate + 2-(Formamido)-N1-(5'-phosphoribosyl)acetamidine + L-Glutamate (R04463, EC 6.3.5.3). Catalysed by phosphoribosylformylglycinamidine synthase: HYN86_19445.
5. 2-(Formamido)-N1-(5'-phosphoribosyl)acetamidine <=> Aminoimidazole ribotide. ATP + 2-(Formamido)-N1-(5'-phosphoribosyl)acetamidine <=> ADP + Orthophosphate + Aminoimidazole ribotide (R04208, EC 6.3.3.1). Catalysed by phosphoribosylformylglycinamidine cyclo-ligase: HYN86_10940.
6. Aminoimidazole ribotide <=> 5-Carboxyamino-1-(5-phospho-D-ribosyl)imidazole. ATP + Aminoimidazole ribotide + HCO3- <=> ADP + Orthophosphate + 5-Carboxyamino-1-(5-phospho-D-ribosyl)imidazole (R07404, EC 6.3.4.18). Catalysed by 5-(carboxyamino)imidazole ribonucleotide synthase: HYN86_02100.
7. 5-Carboxyamino-1-(5-phospho-D-ribosyl)imidazole <=> 1-(5-Phospho-D-ribosyl)-5-amino-4-imidazolecarboxylate (R07405, EC 5.4.99.18). Catalysed by 5-(carboxyamino)imidazole ribonucleotide mutase: purE (HYN86_02105).
8. 1-(5-Phospho-D-ribosyl)-5-amino-4-imidazolecarboxylate <=> 1-(5'-Phosphoribosyl)-5-amino-4-(N-succinocarboxamide)-imidazole. ATP + 1-(5-Phospho-D-ribosyl)-5-amino-4-imidazolecarboxylate + L-Aspartate <=> ADP + Orthophosphate + 1-(5'-Phosphoribosyl)-5-amino-4-(N-succinocarboxamide)-imidazole (R04591, EC 6.3.2.6). Catalysed by phosphoribosylaminoimidazole-succinocarboxamide synthase: HYN86_15755.
9. 1-(5'-Phosphoribosyl)-5-amino-4-(N-succinocarboxamide)-imidazole <=> 1-(5'-Phosphoribosyl)-5-amino-4-imidazolecarboxamide. 1-(5'-Phosphoribosyl)-5-amino-4-(N-succinocarboxamide)-imidazole <=> Fumarate + 1-(5'-Phosphoribosyl)-5-amino-4-imidazolecarboxamide (R04559, EC 4.3.2.2). Catalysed by adenylosuccinate lyase: HYN86_20710.
10. 1-(5'-Phosphoribosyl)-5-amino-4-imidazolecarboxamide <=> 1-(5'-Phosphoribosyl)-5-formamido-4-imidazolecarboxamide. 10-Formyltetrahydrofolate + 1-(5'-Phosphoribosyl)-5-amino-4-imidazolecarboxamide <=> Tetrahydrofolate + 1-(5'-Phosphoribosyl)-5-formamido-4-imidazolecarboxamide (R04560, EC 2.1.2.3). Catalysed by phosphoribosylaminoimidazolecarboxamide formyltransferase / IMP cyclohydrolase: HYN86_06760.
11. 1-(5'-Phosphoribosyl)-5-formamido-4-imidazolecarboxamide <=> IMP. IMP + H2O <=> 1-(5'-Phosphoribosyl)-5-formamido-4-imidazolecarboxamide (R01127, EC 3.5.4.10). Catalysed by phosphoribosylaminoimidazolecarboxamide formyltransferase / IMP cyclohydrolase: HYN86_06760.

Pentose phosphate pathway (Pentose phosphate cycle) (module M00004, complete in this genome):
1. beta-D-Glucose 6-phosphate <=> D-Glucono-1,5-lactone 6-phosphate. beta-D-Glucose 6-phosphate + NADP+ <=> D-Glucono-1,5-lactone 6-phosphate + NADPH + H+ (R02736, EC 1.1.1.363, 1.1.1.49). Catalysed by glucose-6-phosphate 1-dehydrogenase: HYN86_13645. Alternatively: beta-D-Glucose 6-phosphate + NAD+ <=> D-Glucono-1,5-lactone 6-phosphate + NADH + H+ (R10907, EC 1.1.1.363). Catalysed by glucose-6-phosphate 1-dehydrogenase: HYN86_13645.
2. D-Glucono-1,5-lactone 6-phosphate <=> 6-Phospho-D-gluconate. D-Glucono-1,5-lactone 6-phosphate + H2O <=> 6-Phospho-D-gluconate (R02035, EC 3.1.1.31). Catalysed by 6-phosphogluconolactonase: pgl (HYN86_13640); 6-phosphogluconolactonase: HYN86_11435, HYN86_19330.
3. 6-Phospho-D-gluconate <=> D-Ribulose 5-phosphate. 6-Phospho-D-gluconate + NADP+ <=> D-Ribulose 5-phosphate + CO2 + NADPH + H+ (R01528, EC 1.1.1.44). Catalysed by 6-phosphogluconate dehydrogenase: HYN86_13650. Alternatively: 6-Phospho-D-gluconate + NAD+ <=> D-Ribulose 5-phosphate + CO2 + NADH + H+ (R10221, EC 1.1.1.343). Catalysed by 6-phosphogluconate dehydrogenase: HYN86_13650.
4. D-Ribulose 5-phosphate <=> D-Xylulose 5-phosphate (R01529, EC 5.1.3.1). Catalysed by ribulose-phosphate 3-epimerase: HYN86_06650.
5. From the product of step 3: D-Ribulose 5-phosphate <=> D-Ribose 5-phosphate. D-Ribose 5-phosphate <=> D-Ribulose 5-phosphate (R01056, EC 5.3.1.6). Catalysed by ribose 5-phosphate isomerase B: rpiB (HYN86_04600).
6. D-Ribose 5-phosphate + D-Xylulose 5-phosphate <=> Sedoheptulose 7-phosphate + D-Glyceraldehyde 3-phosphate. Sedoheptulose 7-phosphate + D-Glyceraldehyde 3-phosphate <=> D-Ribose 5-phosphate + D-Xylulose 5-phosphate (R01641, EC 2.2.1.1). Catalysed by transketolase: HYN86_00230, HYN86_00235.
7. Sedoheptulose 7-phosphate + D-Glyceraldehyde 3-phosphate <=> D-Erythrose 4-phosphate + D-Fructose 6-phosphate (R08575, EC 2.2.1.2). Catalysed by transaldolase: fsa (HYN86_18420).
8. D-Erythrose 4-phosphate + D-Xylulose 5-phosphate <=> D-Fructose 6-phosphate + D-Glyceraldehyde 3-phosphate. D-Fructose 6-phosphate + D-Glyceraldehyde 3-phosphate <=> D-Erythrose 4-phosphate + D-Xylulose 5-phosphate (R01067, EC 2.2.1.1). Catalysed by transketolase: HYN86_00230, HYN86_00235.
9. D-Fructose 6-phosphate <=> alpha-D-Glucose 6-phosphate. alpha-D-Glucose 6-phosphate <=> D-Fructose 6-phosphate (R13199, EC 5.3.1.9). Catalysed by glucose-6-phosphate isomerase: HYN86_03390.
10. alpha-D-Glucose 6-phosphate <=> beta-D-Glucose 6-phosphate (R02739, EC 5.3.1.9). Catalysed by glucose-6-phosphate isomerase: HYN86_03390.

Valine/isoleucine biosynthesis, pyruvate => valine / 2-oxobutanoate => isoleucine (module M00019, complete in this genome):
1. Pyruvate <=> (S)-2-Acetolactate. (S)-2-Acetolactate + CO2 <=> 2 Pyruvate (R00226, EC 2.2.1.6). Catalysed by acetolactate synthase I/II/III large subunit: ilvB (HYN86_14975); acetolactate synthase I/III small subunit: ilvN (HYN86_14980).
2. (S)-2-Acetolactate <=> 3-Hydroxy-3-methyl-2-oxobutanoic acid (R05071, EC 1.1.1.86). Catalysed by ketol-acid reductoisomerase: HYN86_14985.
3. 3-Hydroxy-3-methyl-2-oxobutanoic acid => (R)-2,3-Dihydroxy-3-methylbutanoate. (R)-2,3-Dihydroxy-3-methylbutanoate + NADP+ <=> 3-Hydroxy-3-methyl-2-oxobutanoic acid + NADPH + H+ (R04440, EC 1.1.1.86). Catalysed by ketol-acid reductoisomerase: HYN86_14985.
  Alternative to steps 2-3: (S)-2-Acetolactate => (R)-2,3-Dihydroxy-3-methylbutanoate. (R)-2,3-Dihydroxy-3-methylbutanoate + NADP+ <=> (S)-2-Acetolactate + NADPH + H+ (R04439, EC 1.1.1.86). Catalysed by ketol-acid reductoisomerase: HYN86_14985.
4. (R)-2,3-Dihydroxy-3-methylbutanoate <=> 3-Methyl-2-oxobutanoic acid. (R)-2,3-Dihydroxy-3-methylbutanoate <=> 3-Methyl-2-oxobutanoic acid + H2O (R04441, EC 4.2.1.9). Catalysed by dihydroxy-acid dehydratase: ilvD (HYN86_14970).
5. 3-Methyl-2-oxobutanoic acid <=> L-Valine. L-Valine + 2-Oxoglutarate <=> 3-Methyl-2-oxobutanoic acid + L-Glutamate (R01214, EC 2.6.1.42). Catalysed by branched-chain amino acid aminotransferase: HYN86_00675, HYN86_19610.
6. New starting compound: 2-Oxobutanoate <=> (S)-2-Aceto-2-hydroxybutanoate. Pyruvate + 2-Oxobutanoate <=> (S)-2-Aceto-2-hydroxybutanoate + CO2 (R08648, EC 2.2.1.6). Catalysed by acetolactate synthase I/II/III large subunit: ilvB; acetolactate synthase I/III small subunit: ilvN.
7. (S)-2-Aceto-2-hydroxybutanoate <=> (R)-3-Hydroxy-3-methyl-2-oxopentanoate (R05069, EC 1.1.1.86). Catalysed by ketol-acid reductoisomerase: HYN86_14985.
8. (R)-3-Hydroxy-3-methyl-2-oxopentanoate => (R)-2,3-Dihydroxy-3-methylpentanoate. (R)-2,3-Dihydroxy-3-methylpentanoate + NADP+ <=> (R)-3-Hydroxy-3-methyl-2-oxopentanoate + NADPH + H+ (R05068, EC 1.1.1.86). Catalysed by ketol-acid reductoisomerase: HYN86_14985.
9. (R)-2,3-Dihydroxy-3-methylpentanoate <=> (S)-3-Methyl-2-oxopentanoic acid. (R)-2,3-Dihydroxy-3-methylpentanoate <=> (S)-3-Methyl-2-oxopentanoic acid + H2O (R05070, EC 4.2.1.9). Catalysed by dihydroxy-acid dehydratase: ilvD.
10. (S)-3-Methyl-2-oxopentanoic acid <=> L-Isoleucine. L-Isoleucine + 2-Oxoglutarate <=> (S)-3-Methyl-2-oxopentanoic acid + L-Glutamate (R02199, EC 2.6.1.42). Catalysed by branched-chain amino acid aminotransferase: HYN86_00675, HYN86_19610.

Heme biosynthesis, plants and bacteria, glutamate => heme (module M00121, complete in this genome):
1. L-Glutamate <=> L-Glutamyl-tRNA(Glu). tRNA(Glu) + L-Glutamate + ATP <=> L-Glutamyl-tRNA(Glu) + Diphosphate + AMP (R05578, EC 6.1.1.17). Catalysed by glutamyl-tRNA synthetase: HYN86_04515.
2. L-Glutamyl-tRNA(Glu) <=> (S)-4-Amino-5-oxopentanoate. L-Glutamyl-tRNA(Glu) + NADPH + H+ <=> (S)-4-Amino-5-oxopentanoate + tRNA(Glu) + NADP+ (R04109, EC 1.2.1.70). Catalysed by glutamyl-tRNA reductase: hemA (HYN86_04220).
3. (S)-4-Amino-5-oxopentanoate <=> 5-Aminolevulinate. 5-Aminolevulinate <=> (S)-4-Amino-5-oxopentanoate (R02272, EC 5.4.3.8). Catalysed by glutamate-1-semialdehyde 2,1-aminomutase: hemL (HYN86_09095).
4. 5-Aminolevulinate <=> Porphobilinogen. 2 5-Aminolevulinate <=> Porphobilinogen + 2 H2O (R00036, EC 4.2.1.24). Catalysed by porphobilinogen synthase: HYN86_04280.
5. Porphobilinogen <=> Hydroxymethylbilane. 4 Porphobilinogen + H2O <=> Hydroxymethylbilane + 4 Ammonia (R00084, EC 2.5.1.61). Catalysed by hydroxymethylbilane synthase: HYN86_04225.
6. Hydroxymethylbilane <=> Uroporphyrinogen III. Hydroxymethylbilane <=> Uroporphyrinogen III + H2O (R03165, EC 4.2.1.75). Catalysed by uroporphyrinogen-III synthase: HYN86_02690, HYN86_04230.
7. Uroporphyrinogen III <=> Coproporphyrinogen III. Uroporphyrinogen III <=> Coproporphyrinogen III + 4 CO2 (R03197, EC 4.1.1.37). Catalysed by uroporphyrinogen decarboxylase: hemE (HYN86_04235).
8. Coproporphyrinogen III <=> Protoporphyrinogen IX. Coproporphyrinogen III + Oxygen <=> Protoporphyrinogen IX + 2 CO2 + 2 H2O (R03220, EC 1.3.3.3). Catalysed by coproporphyrinogen III oxidase: HYN86_04250. Alternatively: Coproporphyrinogen III + 2 S-Adenosyl-L-methionine <=> Protoporphyrinogen IX + 2 CO2 + 2 L-Methionine + 2 5'-Deoxyadenosine (R06895, EC 1.3.98.3). Catalysed by oxygen-independent coproporphyrinogen III oxidase: hemN (HYN86_11830).
9. Protoporphyrinogen IX <=> Protoporphyrin. Protoporphyrinogen IX + 3 Acceptor <=> Protoporphyrin + 3 Reduced acceptor (R12605, EC 1.3.99.-). Catalysed by protoporphyrinogen IX oxidase: HYN86_04200.
10. Protoporphyrin <=> Heme. Protoporphyrin + Fe2+ <=> Heme + 2 H+ (R00310, EC 4.98.1.1). Catalysed by protoporphyrin/coproporphyrin ferrochelatase: HYN86_04205.

Histidine biosynthesis, PRPP => histidine (module M00026, complete in this genome):
1. 5-Phospho-alpha-D-ribose 1-diphosphate <=> 1-(5-Phospho-D-ribosyl)-ATP. 1-(5-Phospho-D-ribosyl)-ATP + Diphosphate <=> ATP + 5-Phospho-alpha-D-ribose 1-diphosphate (R01071, EC 2.4.2.17). Catalysed by ATP phosphoribosyltransferase: HYN86_14905.
2. 1-(5-Phospho-D-ribosyl)-ATP <=> Phosphoribosyl-AMP. 1-(5-Phospho-D-ribosyl)-ATP + H2O <=> Phosphoribosyl-AMP + Diphosphate (R04035, EC 3.6.1.31). Catalysed by phosphoribosyl-AMP cyclohydrolase / phosphoribosyl-ATP pyrophosphohydrolase: HYN86_14940.
3. Phosphoribosyl-AMP <=> 5-(5-Phospho-D-ribosylaminoformimino)-1-(5-phosphoribosyl)-imidazole-4-carboxamide. Phosphoribosyl-AMP + H2O <=> 5-(5-Phospho-D-ribosylaminoformimino)-1-(5-phosphoribosyl)-imidazole-4-carboxamide (R04037, EC 3.5.4.19). Catalysed by phosphoribosyl-AMP cyclohydrolase / phosphoribosyl-ATP pyrophosphohydrolase: HYN86_14940.
4. 5-(5-Phospho-D-ribosylaminoformimino)-1-(5-phosphoribosyl)-imidazole-4-carboxamide <=> N-(5'-Phospho-D-1'-ribulosylformimino)-5-amino-1-(5''-phospho-D-ribosyl)-4-imidazolecarboxamide (R04640, EC 5.3.1.16). Catalysed by phosphoribosylformimino-5-aminoimidazole carboxamide ribotide isomerase: hisA (HYN86_14930).
5. N-(5'-Phospho-D-1'-ribulosylformimino)-5-amino-1-(5''-phospho-D-ribosyl)-4-imidazolecarboxamide <=> D-erythro-1-(Imidazol-4-yl)glycerol 3-phosphate. N-(5'-Phospho-D-1'-ribulosylformimino)-5-amino-1-(5''-phospho-D-ribosyl)-4-imidazolecarboxamide + L-Glutamine <=> D-erythro-1-(Imidazol-4-yl)glycerol 3-phosphate + 1-(5'-Phosphoribosyl)-5-amino-4-imidazolecarboxamide + L-Glutamate (R04558, EC 4.3.2.10). Catalysed by imidazole glycerol-phosphate synthase subunit HisF: HYN86_01700, HYN86_14935; imidazole glycerol-phosphate synthase subunit HisH: HYN86_01705, hisH (HYN86_14925).
6. D-erythro-1-(Imidazol-4-yl)glycerol 3-phosphate <=> 3-(Imidazol-4-yl)-2-oxopropyl phosphate. D-erythro-1-(Imidazol-4-yl)glycerol 3-phosphate <=> 3-(Imidazol-4-yl)-2-oxopropyl phosphate + H2O (R03457, EC 4.2.1.19). Catalysed by imidazoleglycerol-phosphate dehydratase / histidinol-phosphatase: HYN86_14920.
7. 3-(Imidazol-4-yl)-2-oxopropyl phosphate <=> L-Histidinol phosphate. L-Histidinol phosphate + 2-Oxoglutarate <=> 3-(Imidazol-4-yl)-2-oxopropyl phosphate + L-Glutamate (R03243, EC 2.6.1.9). Catalysed by histidinol-phosphate aminotransferase: hisC (HYN86_14915).
8. L-Histidinol phosphate <=> L-Histidinol. L-Histidinol phosphate + H2O <=> L-Histidinol + Orthophosphate (R03013, EC 3.1.3.15). Catalysed by imidazoleglycerol-phosphate dehydratase / histidinol-phosphatase: HYN86_14920.
9. L-Histidinol <=> L-Histidinal. L-Histidinol + NAD+ <=> L-Histidinal + NADH + H+ (R03012, EC 1.1.1.23). Catalysed by histidinol dehydrogenase: hisD (HYN86_14910).
10. L-Histidinal <=> L-Histidine. L-Histidinal + H2O + NAD+ <=> L-Histidine + NADH + H+ (R01163, EC 1.1.1.23). Catalysed by histidinol dehydrogenase: hisD.

Lysine biosynthesis, DAP aminotransferase pathway, aspartate => lysine (module M00527, complete in this genome):
1. L-Aspartate <=> 4-Phospho-L-aspartate. ATP + L-Aspartate <=> ADP + 4-Phospho-L-aspartate (R00480, EC 2.7.2.4). Catalysed by aspartate kinase: HYN86_02600; bifunctional aspartokinase / homoserine dehydrogenase 1: HYN86_06920, HYN86_12000.
2. 4-Phospho-L-aspartate <=> L-Aspartate 4-semialdehyde. L-Aspartate 4-semialdehyde + Orthophosphate + NADP+ <=> 4-Phospho-L-aspartate + NADPH + H+ (R02291, EC 1.2.1.11). Catalysed by aspartate-semialdehyde dehydrogenase: HYN86_05995.
3. L-Aspartate 4-semialdehyde <=> (2S,4S)-4-Hydroxy-2,3,4,5-tetrahydrodipicolinate. L-Aspartate 4-semialdehyde + Pyruvate <=> (2S,4S)-4-Hydroxy-2,3,4,5-tetrahydrodipicolinate + H2O (R10147, EC 4.3.3.7). Catalysed by 4-hydroxy-tetrahydrodipicolinate synthase: HYN86_12670.
4. (2S,4S)-4-Hydroxy-2,3,4,5-tetrahydrodipicolinate <=> 2,3,4,5-Tetrahydrodipicolinate. 2,3,4,5-Tetrahydrodipicolinate + NAD+ + H2O <=> (2S,4S)-4-Hydroxy-2,3,4,5-tetrahydrodipicolinate + NADH + H+ (R04198, EC 1.17.1.8). Catalysed by 4-hydroxy-tetrahydrodipicolinate reductase: dapB (HYN86_01010), HYN86_13340. Alternatively: 2,3,4,5-Tetrahydrodipicolinate + NADP+ + H2O <=> (2S,4S)-4-Hydroxy-2,3,4,5-tetrahydrodipicolinate + NADPH + H+ (R04199, EC 1.17.1.8). Catalysed by 4-hydroxy-tetrahydrodipicolinate reductase: dapB, HYN86_13340.
5. 2,3,4,5-Tetrahydrodipicolinate <=> LL-2,6-Diaminoheptanedioate. LL-2,6-Diaminoheptanedioate + 2-Oxoglutarate <=> 2,3,4,5-Tetrahydrodipicolinate + L-Glutamate + H2O (R07613, EC 2.6.1.83). Catalysed by LL-diaminopimelate aminotransferase: HYN86_02485.
6. LL-2,6-Diaminoheptanedioate <=> meso-2,6-Diaminoheptanedioate (R02735, EC 5.1.1.7). Catalysed by diaminopimelate epimerase: HYN86_00065.
7. meso-2,6-Diaminoheptanedioate <=> L-Lysine. meso-2,6-Diaminoheptanedioate <=> L-Lysine + CO2 (R00451, EC 4.1.1.20). Catalysed by diaminopimelate decarboxylase: lysA (HYN86_10110).

Deoxyribonucleotide biosynthesis, ADP/GDP/CDP/UDP => dATP/dGTP/dCTP/dUTP (module M00053, complete in this genome):
1. ADP <=> dADP. dADP + Thioredoxin disulfide + H2O <=> Thioredoxin + ADP (R02017, EC 1.17.4.1). Catalysed by ribonucleoside-diphosphate reductase alpha chain: HYN86_02530, HYN86_16560; ribonucleoside-diphosphate reductase beta chain: HYN86_02535, HYN86_16565.
2. dADP <=> dATP. ATP + dADP <=> ADP + dATP (R01137, EC 2.7.4.6). Catalysed by nucleoside-diphosphate kinase: HYN86_20545.
3. New starting compound: GDP <=> dGDP. dGDP + Thioredoxin disulfide + H2O <=> GDP + Thioredoxin (R02019, EC 1.17.4.1). Catalysed by ribonucleoside-diphosphate reductase alpha chain: HYN86_02530, HYN86_16560; ribonucleoside-diphosphate reductase beta chain: HYN86_02535, HYN86_16565.
4. dGDP <=> dGTP. ATP + dGDP <=> ADP + dGTP (R01857, EC 2.7.4.6). Catalysed by nucleoside-diphosphate kinase: HYN86_20545.
5. New starting compound: CDP <=> dCDP. dCDP + Thioredoxin disulfide + H2O <=> Thioredoxin + CDP (R02024, EC 1.17.4.1). Catalysed by ribonucleoside-diphosphate reductase alpha chain: HYN86_02530, HYN86_16560; ribonucleoside-diphosphate reductase beta chain: HYN86_02535, HYN86_16565.
6. dCDP <=> dCTP. ATP + dCDP <=> ADP + dCTP (R02326, EC 2.7.4.6). Catalysed by nucleoside-diphosphate kinase: HYN86_20545.
7. New starting compound: UDP <=> dUDP. dUDP + Thioredoxin disulfide + H2O <=> Thioredoxin + UDP (R02018, EC 1.17.4.1). Catalysed by ribonucleoside-diphosphate reductase alpha chain: HYN86_02530, HYN86_16560; ribonucleoside-diphosphate reductase beta chain: HYN86_02535, HYN86_16565.
8. dUDP <=> dUTP. ATP + dUDP <=> ADP + dUTP (R02331, EC 2.7.4.6). Catalysed by nucleoside-diphosphate kinase: HYN86_20545.

Gluconeogenesis, oxaloacetate => fructose-6P (module M00003, complete in this genome):
1. Oxaloacetate <=> Phosphoenolpyruvate. ATP + Oxaloacetate <=> ADP + Phosphoenolpyruvate + CO2 (R00341, EC 4.1.1.49). Catalysed by phosphoenolpyruvate carboxykinase (ATP): pckA (HYN86_06315).
2. Phosphoenolpyruvate <=> 2-Phospho-D-glycerate. 2-Phospho-D-glycerate <=> Phosphoenolpyruvate + H2O (R00658, EC 4.2.1.11). Catalysed by enolase 1/2/3: HYN86_01820.
3. 2-Phospho-D-glycerate <=> 3-Phospho-D-glycerate (R01518, EC 5.4.2.12). Catalysed by 2,3-bisphosphoglycerate-independent phosphoglycerate mutase: HYN86_08265.
4. 3-Phospho-D-glycerate <=> 3-Phospho-D-glyceroyl phosphate. ATP + 3-Phospho-D-glycerate <=> ADP + 3-Phospho-D-glyceroyl phosphate (R01512, EC 2.7.2.3). Catalysed by phosphoglycerate kinase: pgk (HYN86_04390).
5. 3-Phospho-D-glyceroyl phosphate <=> D-Glyceraldehyde 3-phosphate. D-Glyceraldehyde 3-phosphate + Orthophosphate + NAD+ <=> 3-Phospho-D-glyceroyl phosphate + NADH + H+ (R01061, EC 1.2.1.12). Catalysed by glyceraldehyde 3-phosphate dehydrogenase (phosphorylating): HYN86_00075, gap (HYN86_01130), HYN86_16075, gap (HYN86_18550).
6. D-Glyceraldehyde 3-phosphate <=> Glycerone phosphate (R01015, EC 5.3.1.1). Catalysed by triosephosphate isomerase (TIM): HYN86_12505.
7. Glycerone phosphate + D-Glyceraldehyde 3-phosphate <=> D-Fructose 1,6-bisphosphate. D-Fructose 1,6-bisphosphate <=> Glycerone phosphate + D-Glyceraldehyde 3-phosphate (R01068, EC 4.1.2.13). Catalysed by fructose-bisphosphate aldolase, class I: HYN86_04265; fructose-bisphosphate aldolase, class II: HYN86_06780.
8. D-Fructose 1,6-bisphosphate <=> D-Fructose 6-phosphate. D-Fructose 1,6-bisphosphate + H2O <=> D-Fructose 6-phosphate + Orthophosphate (R00762, EC 3.1.3.11). Catalysed by fructose-1,6-bisphosphatase I: HYN86_02590.

Tryptophan biosynthesis, chorismate => tryptophan (module M00023, complete in this genome):
1. Chorismate <=> Anthranilate. Chorismate + Ammonia <=> Anthranilate + Pyruvate + H2O (R00985, EC 4.1.3.27). Catalysed by anthranilate synthase component I: HYN86_20100; anthranilate synthase component II: HYN86_20110. Alternatively: Chorismate + L-Glutamine <=> Anthranilate + Pyruvate + L-Glutamate (R00986, EC 4.1.3.27). Catalysed by anthranilate synthase component I: HYN86_20100; anthranilate synthase component II: HYN86_20110.
2. Anthranilate <=> N-(5-Phospho-D-ribosyl)anthranilate. N-(5-Phospho-D-ribosyl)anthranilate + Diphosphate <=> Anthranilate + 5-Phospho-alpha-D-ribose 1-diphosphate (R01073, EC 2.4.2.18). Catalysed by anthranilate phosphoribosyltransferase: trpD (HYN86_20115).
3. N-(5-Phospho-D-ribosyl)anthranilate <=> 1-(2-Carboxyphenylamino)-1-deoxy-D-ribulose 5-phosphate (R03509, EC 5.3.1.24). Catalysed by phosphoribosylanthranilate isomerase: HYN86_20130.
